UDP-N-acetyl-D-galactosamine biosynthesis II in an organism or community that the file does not name
Subsystem of C_beijerinckii_13821 (DriesClose/Validation-PaRMMoSaHN), a genome-scale metabolic model of an organism or community that the file does not name. It holds 13 reactions and 10 genes.

1. ATP:D-glucose 6-phosphotransferase, EC 2.7.1.1, 2.7.1.2
   D-Glucose + ATP → H+ + ADP + D-glucose-6-phosphate  (cytosol)
   Genes: EGBHEG_06615
   KEGG R00299; MetaNetX MNXR100612

2. D-glucose-6-phosphate aldose-ketose-isomerase, EC 5.3.1.9
   D-glucose-6-phosphate ⇌ D-fructose-6-phosphate  (cytosol)
   Genes: EGBHEG_08375 or EGBHEG_23370
   KEGG R00771; MetaNetX MNXR106678

3. beta-D-Glucose 6-phosphate ketol-isomerase, EC 5.3.1.9
   beta-D-Glucose 6-phosphate ⇌ D-fructose-6-phosphate  (cytosol)
   Genes: EGBHEG_08375 or EGBHEG_23370

4. alpha-D-Glucose 6-phosphate ketol-isomerase, EC 5.3.1.9
   D-glucose-6-phosphate ⇌ beta-D-Glucose 6-phosphate  (cytosol)
   Genes: EGBHEG_08375 or EGBHEG_23370

5. D-glucosamine-6-phosphate aminohydrolase (ketol isomerizing), EC 3.5.99.6, 5.3.1.10
   H2O + D-Glucosamine phosphate → NH3 + D-fructose-6-phosphate  (cytosol)
   Genes: EGBHEG_08650
   KEGG R00765; MetaNetX MNXR99905

6. ATP:beta-D-glucose 6-phosphotransferase, EC 2.7.1.1, 2.7.1.2
   beta-D-Glucose + ATP → H+ + ADP + beta-D-Glucose 6-phosphate  (cytosol)
   Genes: EGBHEG_06615
   KEGG R01600; MetaNetX MNXR107081

7. Acetyl-CoA:D-glucosamine-6-phosphate N-acetyltransferase, EC 2.3.1.4
   Acetyl-CoA + D-Glucosamine phosphate → H+ + CoA + N-Acetyl-D-glucosamine 6-phosphate  (cytosol)
   Genes: EGBHEG_03015
   KEGG R02058; MetaNetX MNXR95248

8. N-Acetyl-D-glucosamine 1-phosphate 1,6-phosphomutase, EC 5.4.2.3, 2.7.5.2
   N-Acetyl-D-glucosamine 6-phosphate ⇌ N-Acetyl-D-glucosamine1-phosphate  (cytosol)
   Genes: EGBHEG_23970

9. UTP:N-acetyl-alpha-D-glucosamine-1-phosphate uridylyltransferase, EC 2.7.7.23
   UTP + N-Acetyl-D-glucosamine1-phosphate ⇌ PPi + UDP-N-acetylglucosamine  (cytosol)
   Genes: EGBHEG_22745

10. UDP-N-acetyl-D-glucosamine 4-epimerase, EC 5.1.3.2
   UDP-N-acetylglucosamine ⇌ UDP-N-acetyl-D-galactosamine  (cytosol)
   Genes: EGBHEG_07370 or EGBHEG_09190 or EGBHEG_19010
   KEGG R00418; MetaNetX MNXR105027

11. D-glucosamine-6-phosphate aminohydrolase (ketol isomerizing), EC 3.5.99.6, 5.3.1.10
   H2O + D-Glucosamine phosphate → NH3 + 6-O-phosphonato-beta-D-fructofuranose  (cytosol)
   Genes: EGBHEG_08650

12. alpha-D-Glucose 6-phosphate ketol-isomerase, EC 5.3.1.9
   6-O-phosphonato-alpha-D-glucopyranose ⇌ 6-O-phosphonato-beta-D-fructofuranose  (cytosol)
   Genes: EGBHEG_08375 or EGBHEG_23370

13. ATP:alpha-D-glucose 6-phosphotransferase, EC 2.7.1.1, 2.7.1.2
   ATP + ALPHA-D-GLUCOSE → H+ + ADP + 6-O-phosphonato-alpha-D-glucopyranose  (cytosol)
   Genes: EGBHEG_06615